Murein Recycling in an organism or community that the file does not name
Subsystem of SRR9205885.asm1 (Gibbons-Lab/2021_microbiome_course_data), a genome-scale metabolic model of an organism or community that the file does not name. It holds 35 reactions and 17 genes.
The model file names no subsystems; reactions are grouped by the subsystem or pathway that their identifiers have in BiGG, VMH, KEGG or MetaCyc, so a group may be only a fragment of its pathway.

- D-Alanyl-D-alanine + H2O => 2 D-Alanine in the cytosol. D-alanine-D-alanine dipeptidase (EC 3.4.13.22), encoded by k141_47_357.
- L-alanine-D-glutamate <=> L-alanine-L-glutamate in the cytosol. L-alanyl-gamma-glutamate epimerase (EC 5.1.1.20), no gene assigned.
- L-alanine-L-glutamate + H2O => L-Alanine + L-Glutamate in the cytosol. L-alanyl-gamma-L-glutamate peptidase (EC 3.4.13.18), encoded by k141_51_114 or k141_74_119.
- H2O + Two disacharide linked murein units, tripeptide crosslinked tetrapeptide (A2pm->D-ala) (middle of chain) => Two linked disacharide tetrapeptide and tripeptide murein units (uncrosslinked, middle of chain) in the periplasm. Murein D,D-endopeptidase (murein3px4p) (periplasm), encoded by k141_33_55 or k141_51_131 or k141_64_92.
- Two linked disacharide tetrapeptide and tripeptide murein units (uncrosslinked, middle of chain) => N-Acetyl-D-glucosamine(anhydrous)N-Acetylmuramyl-tripeptide + N-Acetyl-D-glucosamine(anhydrous)N-Acetylmuramyl-tetrapeptide in the periplasm. Murein lytic transglycosylase (murein4p3p) (periplasm), encoded by k141_12_59 or k141_19_9 or k141_51_128.
- N-Acetyl-D-glucosamine(anhydrous)N-Acetylmuramyl-tripeptide + H2O => L-alanine-D-glutamate-meso-2,6-diaminoheptanedioate + N-Acetyl-D-glucosamine(anhydrous)N-Acetylmuramic acid in the periplasm. N-Acetyl-D-glucosamine(anhydrous)N-Acetylmuramyl-tripeptide amidase (periplasm), encoded by k141_65_183.
- N-Acetyl-D-glucosamine(anhydrous)N-Acetylmuramic acid [periplasm] + H+ [periplasm] => N-Acetyl-D-glucosamine(anhydrous)N-Acetylmuramic acid [cytosol] + H+ [cytosol]. GlcNAc-anhMurNAc transport in via proton symport (periplasm), encoded by k141_47_271.
- N-Acetyl-D-glucosamine(anhydrous)N-Acetylmuramic acid + H2O => N-Acetyl-D-glucosamine + 1,6-anhydrous-N-Acetylmuramate in the cytosol. N-Acetyl-D-glucosamine(anhydrous)N-Acetylmuramyl beta -1,4-N-acetylglucosaminidase, encoded by k141_14_53 or k141_47_223.
- N-Acetyl-D-glucosamine + ATP => N-Acetyl-D-glucosamine 6-phosphate + ADP + H+ in the cytosol. N-acetylglucosamine kinase (EC 2.7.1.59), no gene assigned.
- 1,6-anhydrous-N-Acetylmuramate + ATP + H2O => N-acetylmuramate 6-phosphate + ADP + H+ in the cytosol. 1,6-anhydrous-N-Acetylmuramate kinase, no gene assigned.
- N-Acetyl-D-glucosamine(anhydrous)N-Acetylmuramyl-tripeptide [periplasm] + H+ [periplasm] => N-Acetyl-D-glucosamine(anhydrous)N-Acetylmuramyl-tripeptide [cytosol] + H+ [cytosol]. GlcNAc-anhMurNAc tripeptide transport in via proton symport (periplasm), encoded by k141_47_271.
- N-Acetyl-D-glucosamine(anhydrous)N-Acetylmuramyl-tripeptide + H2O => L-alanine-D-glutamate-meso-2,6-diaminoheptanedioate + N-Acetyl-D-glucosamine(anhydrous)N-Acetylmuramic acid in the cytosol. N-Acetyl-D-glucosamine(anhydrous)N-Acetylmuramyl-tripeptide amidase, encoded by k141_65_183.
- L-alanine-D-glutamate-meso-2,6-diaminoheptanedioate + ATP + UDP-N-acetylmuramate => ADP + H+ + Phosphate + UDP-N-acetylmuramoyl-L-alanyl-D-gamma-glutamyl-meso-2,6-diaminopimelate in the cytosol. UDP-N-acetylmuramate:L-alanyl-gamma-D-glutamyl-meso-diaminopimelate ligase, encoded by k141_47_106.
- N-Acetyl-D-glucosamine(anhydrous)N-Acetylmuramyl-tripeptide + H2O => N-Acetyl-D-glucosamine + 1,6-anhydrous-N-Acetylmuramyl-tripeptide in the cytosol. N-Acetyl-D-glucosamine(anhydrous)N-Acetylmuramyl-tripeptide beta -1,4-N-acetylglucosaminidase, encoded by k141_14_53 or k141_47_223.
- 1,6-anhydrous-N-Acetylmuramyl-tripeptide + H2O => L-alanine-D-glutamate-meso-2,6-diaminoheptanedioate + 1,6-anhydrous-N-Acetylmuramate in the cytosol. Anhydrous-N-Acetylmuramyl-tripeptide amidase, encoded by k141_65_183.
- N-Acetyl-D-glucosamine(anhydrous)N-Acetylmuramyl-tetrapeptide + H2O => L-alanine-D-glutamate-meso-2,6-diaminoheptanedioate-D-alanine + N-Acetyl-D-glucosamine(anhydrous)N-Acetylmuramic acid in the periplasm. N-Acetyl-D-glucosamine(anhydrous)N-Acetylmuramyl-tetrapeptide amidase (periplasm), encoded by k141_65_183.
- L-alanine-D-glutamate-meso-2,6-diaminoheptanedioate-D-alanine + H2O => L-alanine-D-glutamate-meso-2,6-diaminoheptanedioate + D-Alanine in the periplasm. Tetrapeptide L,D-carboxypeptidase (periplasm), encoded by k141_33_55.
- N-Acetyl-D-glucosamine(anhydrous)N-Acetylmuramyl-tetrapeptide + H2O => D-Alanine + N-Acetyl-D-glucosamine(anhydrous)N-Acetylmuramyl-tripeptide in the periplasm. N-Acetyl-D-glucosamine(anhydrous)N-Acetylmuramyl-tetrapeptide L,D-carboxypeptidase (periplasmic), encoded by k141_33_55.
- N-Acetyl-D-glucosamine(anhydrous)N-Acetylmuramyl-tetrapeptide [periplasm] + H+ [periplasm] => N-Acetyl-D-glucosamine(anhydrous)N-Acetylmuramyl-tetrapeptide [cytosol] + H+ [cytosol]. GlcNAc-anhMurNAc tetrapeptide transport in via proton symport (periplasm), encoded by k141_47_271.
- N-Acetyl-D-glucosamine(anhydrous)N-Acetylmuramyl-tetrapeptide + H2O => L-alanine-D-glutamate-meso-2,6-diaminoheptanedioate-D-alanine + N-Acetyl-D-glucosamine(anhydrous)N-Acetylmuramic acid in the cytosol. N-Acetyl-D-glucosamine(anhydrous)N-Acetylmuramyl-tetrapeptide amidase, encoded by k141_65_183.
- L-alanine-D-glutamate-meso-2,6-diaminoheptanedioate-D-alanine + H2O => L-alanine-D-glutamate-meso-2,6-diaminoheptanedioate + D-Alanine in the cytosol. Tetrapeptide L,D-carboxypeptidase, encoded by k141_5_98.
- L-alanine-D-glutamate-meso-2,6-diaminoheptanedioate-D-alanine + ATP + UDP-N-acetylmuramate => ADP + H+ + Phosphate + UDP-N-acetylmuramoyl-L-alanyl-D-gamma-glutamyl-meso-2,6-diaminopimelate-D-alanine in the cytosol. UDP-N-acetylmuramate:L-alanyl-gamma-D-glutamyl-meso-diaminopimelate-D-alanine ligase, encoded by k141_47_106.
- H2O + UDP-N-acetylmuramoyl-L-alanyl-D-gamma-glutamyl-meso-2,6-diaminopimelate-D-alanine => D-Alanine + UDP-N-acetylmuramoyl-L-alanyl-D-gamma-glutamyl-meso-2,6-diaminopimelate in the cytosol. UDP-N-acetylmuramoyl-L-alanyl-D-gamma-glutamyl-meso-2,6-diaminopimelate-D-alanine L,D-carboxypeptidase, encoded by k141_5_98.
- N-Acetyl-D-glucosamine(anhydrous)N-Acetylmuramyl-tetrapeptide + H2O => D-Alanine + N-Acetyl-D-glucosamine(anhydrous)N-Acetylmuramyl-tripeptide in the cytosol. N-Acetyl-D-glucosamine(anhydrous)N-Acetylmuramyl-tetrapeptide L,D-carboxypeptidase, encoded by k141_5_98.
- N-Acetyl-D-glucosamine(anhydrous)N-Acetylmuramyl-tetrapeptide + H2O => N-Acetyl-D-glucosamine + 1,6-anhydrous-N-Acetylmuramyl-tetrapeptide in the cytosol. N-Acetyl-D-glucosamine(anhydrous)N-Acetylmuramyl-tetrapeptide beta -1,4-N-acetylglucosaminidase, encoded by k141_14_53 or k141_47_223.
- 1,6-anhydrous-N-Acetylmuramyl-tetrapeptide + H2O => L-alanine-D-glutamate-meso-2,6-diaminoheptanedioate-D-alanine + 1,6-anhydrous-N-Acetylmuramate in the cytosol. Anhydrous-N-Acetylmuramyl-tetrapeptide amidase, encoded by k141_65_183.
- 1,6-anhydrous-N-Acetylmuramyl-tetrapeptide + H2O => D-Alanine + 1,6-anhydrous-N-Acetylmuramyl-tripeptide in the cytosol. Anhydrous-N-Acetylmuramyl-tetrapeptide L,D-carboxypeptidase, encoded by k141_5_98.
- H2O + Two disacharide linked murein units, pentapeptide crosslinked tetrapeptide (A2pm->D-ala) (middle of chain) => Two linked disacharide pentapeptide and tetrapeptide murein units (uncrosslinked, middle of chain) in the periplasm. Murein D,D-endopeptidase (murein5px4p) (periplasm), encoded by k141_33_55 or k141_51_131 or k141_64_92.
- H2O + Three disacharide linked murein units (tetrapeptide crosslinked tetrapeptide (A2pm->D-ala) & tetrapeptide corsslinked tetrapeptide (A2pm->D-ala)) (middle of chain) => Three disacharide linked murein units (tetrapeptide crosslinked tetrapeptide (A2pm->D-ala), one uncrosslinked tetrapaptide) (middle of chain) in the periplasm. Murein D,D-endopeptidase (murein4px4px4p) (periplasm), encoded by k141_33_55 or k141_51_131 or k141_64_92.
- Three disacharide linked murein units (tetrapeptide crosslinked tetrapeptide (A2pm->D-ala), one uncrosslinked tetrapaptide) (middle of chain) => N-Acetyl-D-glucosamine(anhydrous)N-Acetylmuramyl-tetrapeptide + Two disacharide linked murein units, tetrapeptide corsslinked tetrapeptide (A2pm->D-ala) (middle of chain) in the periplasm. Murein lytic transglycosylase (murein4px4p4p) (periplasm), encoded by k141_12_59 or k141_19_9 or k141_51_128.
- H2O + Two disacharide linked murein units, tetrapeptide corsslinked tetrapeptide (A2pm->D-ala) (middle of chain) => Two linked disacharide tetrapeptide murein units (uncrosslinked, middle of chain) in the periplasm. Murein D,D-endopeptidase (murein4px4p) (periplasm), encoded by k141_33_55 or k141_51_131 or k141_64_92.
- Two linked disacharide tetrapeptide murein units (uncrosslinked, middle of chain) => 2 N-Acetyl-D-glucosamine(anhydrous)N-Acetylmuramyl-tetrapeptide in the periplasm. Murein lytic transglycosylase (murein4p4p) (periplasm), encoded by k141_12_59 or k141_19_9 or k141_51_128.
- H2O + Two disacharide linked murein units, tripeptide crosslinked tripeptide (A2pm->A2pm) (middle of chain) => Two linked disacharide tripeptide murein units (uncrosslinked, middle of chain) in the periplasm. Murein L,D-endopeptidase (murein3px3p) (periplasm), encoded by k141_23_76 or k141_47_178 or k141_51_131.
- Two linked disacharide tripeptide murein units (uncrosslinked, middle of chain) => 2 N-Acetyl-D-glucosamine(anhydrous)N-Acetylmuramyl-tripeptide in the periplasm. Murein lytic transglycosylase (murein3p3p) (periplasm), encoded by k141_12_59 or k141_19_9 or k141_51_128.
- H2O + Two disacharide linked murein units, pentapeptide corsslinked tripeptide (A2pm->A2pm) (middle of chain) => Two linked disacharide pentapeptide and tripeptide murein units (uncrosslinked, middle of chain) in the periplasm. Murein L,D-endopeptidase (murein5px3p) (periplasm), encoded by k141_23_76 or k141_47_178 or k141_51_131.

Genes: k141_5_98, k141_33_55, k141_65_183, k141_14_53, k141_47_223, k141_47_271, k141_47_357, k141_51_114, k141_74_119, k141_51_131, k141_64_92, k141_23_76, k141_47_178, k141_12_59, k141_19_9, k141_51_128, k141_47_106